KBase model GCF_000011025.1: Propanoate metabolism
Organism: Rothia mucilaginosa DY-18
5 reactions and 3 genes.
The model file names no subsystems; reactions are grouped by the subsystem or pathway that their identifiers have in BiGG, VMH, KEGG or MetaCyc, so a group may be only a fragment of its pathway.

- PPi + Propionyladenylate => ATP + Propionate in the cytosol. ATP:propanoate adenylyltransferase (EC 6.2.1.1, 6.2.1.17), encoded by RMDY18_RS08075. KEGG R01354.
- ATP + CoA + Propionate <=> ADP + Phosphate + Propionyl-CoA in the cytosol. Propanoate:CoA ligase (ADP-forming) (EC 6.2.1.13), encoded by RMDY18_RS08075. KEGG R00920.
- Phosphate + Propionyl-CoA <=> CoA + Propionyl phosphate in the cytosol. propanoyl-CoA:phosphate propanoyltransferase (EC 2.3.1.-, 2.3.1.222, 2.3.1.8), encoded by RMDY18_RS00480. KEGG R00921.
- ATP + Propionate <=> ADP + Propionyl phosphate in the cytosol. ATP:propanoate phosphotransferase (EC 2.7.2.1, 2.7.2.15), encoded by RMDY18_RS00570. KEGG R01353.
- CoA + Propionyladenylate => AMP + H+ + Propionyl-CoA in the cytosol. Propionyladenylate:CoA propionyltransferase (EC 6.2.1.1, 6.2.1.17), encoded by RMDY18_RS08075. KEGG R00926.